De Novo Triacylglycerol Biosynthesis TG(a-25:0/i-12:0/i-14:0) (SMP0107161, PW108202)

Organism: Rattus norvegicus
Category: Metabolic

Reactions:
1. NADH + Dihydroxyacetone phosphate + Hydrogen Ion => NAD + Glycerol 3-phosphate; catalyst: Glycerol-3-phosphate dehydrogenase [NAD(+)], cytoplasmic (Gpd1l)
2. Anteisopentacosanoyl-CoA + Glycerol 3-phosphate => Coenzyme A + LPA(a-25:0/0:0); catalyst: Glycerol-3-phosphate acyltransferase 2, mitochondrial (Gpat2)
3. Transport: LPA(a-25:0/0:0) [Mitochondrial Outer Membrane] => LPA(a-25:0/0:0) [Endoplasmic Reticulum Membrane]
4. LPA(a-25:0/0:0) + Isododecanoyl-CoA => Coenzyme A + PA(a-25:0/i-12:0); catalyst: 1-acylglycerol-3-phosphate O-acyltransferase 1
5. Water + PA(a-25:0/i-12:0) => DG(a-25:0/i-12:0/0:0) + Phosphate; catalyst: Lipin 2
6. DG(a-25:0/i-12:0/0:0) + Isotetradecanoyl-CoA => Coenzyme A + TG(a-25:0/i-12:0/i-14:0); catalyst: Diacylglycerol O-acyltransferase (Dgat1)

Linked pathways:
Glycolysis via Dihydroxyacetone phosphate

Proteins:
Glycerol-3-phosphate dehydrogenase [NAD(+)] (Gpd1l, D3ZAP9); Glycerol-3-phosphate acyltransferase 2, mitochondrial (Gpat2, D3ZI76); 1-acylglycerol-3-phosphate O-acyltransferase 1; Lipin 2; Diacylglycerol O-acyltransferase 1 (Dgat1, Q9ERM3)

Metabolites:
Anteisopentacosanoyl-CoA; Coenzyme A; DG(a-25:0/i-12:0/0:0); Dihydroxyacetone phosphate; Glycerol 3-phosphate; Hydrogen Ion; Isododecanoyl-CoA; Isotetradecanoyl-CoA; LPA(a-25:0/0:0); NAD; NADH; PA(a-25:0/i-12:0); Phosphate; TG(a-25:0/i-12:0/i-14:0); Water

Description:
A triglyceride (TG, triacylglycerol, TAG, or triacylglyceride) is an ester derived from glycerol and three fatty acids. Triglycerides are the main constituents of body fat in humans and other animals, as well as vegetable fat. They are also present in the blood to enable the bidirectional transference of adipose fat and blood glucose from the liver, and are a major component of human skin oils (Wikipedia). De novo biosynthesis of triglycerides is also known as the phosphatidic acid pathway, and it is mainly associated with the liver and adipose tissue. All membrane-localized enzymes are coloured dark green in the image. First, dihydroxyacetone phosphate (or glycerone phosphate) from glycolysis is used by the cytosolic enzyme glycerol-3-phosphate dehydrogenase [NAD(+)] to synthesize sn-glycerol 3-phosphate. Second, the mitochondrial outer membrane enzyme glycerol-3-phosphate acyltransferase esterifies an acyl-group to the sn-1 position of sn-glycerol 3-phosphate to form 1-acyl-sn-glycerol 3-phosphate (lysophosphatidic acid or LPA). The next three steps are localized to the endoplasmic reticulum membrane. The enzyme 1-acyl-sn-glycerol-3-phosphate acyltransferase converts LPA into phosphatidic acid (1,2-diacyl-sn-glycerol 3-phosphate) by esterifying an acyl-group to the sn-2 position of the glycerol backbone. Next, magnesium-dependent phosphatidate phosphatase catalyzes the conversion of phosphatidic acid into diacylglycerol. Last, the enzyme diacylglycerol O-acyltransferase synthesizes triacylglycerol from diacylglycerol and a fatty acyl-CoA.